Starch and sucrose metabolism in Prevotella jejuni
Subsystem of 1177574.116 (emmamglass/ProbioticsAndWomensHealth), a genome-scale metabolic model of Prevotella jejuni. It holds 10 reactions and 15 genes.
The model file names no subsystems; reactions are grouped by the subsystem or pathway that their identifiers have in BiGG, VMH, KEGG or MetaCyc, so a group may be only a fragment of its pathway.
The model names genes by KEGG entries, such as psez:HME7025_01977. These are probably homologs, not this organism's own genes.

- Glucose-1-phosphate + ATP -> ADPglucose + PPi in the cytosol. Adenosine Diphosphate Glucose Pyrophosphorylase (EC 2.7.7.27), encoded by psez:HME7025_01977.
- Amylose + Glucose-1-phosphate <-> Starch + Phosphate in the cytosol. 1,4-alpha-D-Glucan:orthophosphate alpha-D-glucosyltransferase (EC 2.4.1.1), encoded by pje:CRM71_00665 or osp:Odosp_0296 or pje:CRM71_07830 or pje:CRM71_00670.
- D-Glucoside + H2O <-> D-Glucose + ROH in the cytosol. D-Glucoside glucohydrolase (EC 3.2.1.21), encoded by boa:Bovatus_01321.
- CELB + H2O <-> 2 beta-D-Glucose in the cytosol. Cellobiose Glucohydrolase (EC 3.2.1.21), encoded by boa:Bovatus_01321.
- H+ + UDPglucuronate -> UDP-xylose + CO2 in the cytosol. Udp-Glucuronate Decarboxylase (EC 4.1.1.35), encoded by pje:CRM71_01170.
- beta-D-Glucose 1-phosphate <-> beta-D-Glucose 6-phosphate in the cytosol. beta-D-Glucose 1-phosphate 1,6-phosphomutase (EC 5.4.2.6), encoded by pmz:HMPREF0659_A6043 or pdt:Prede_0647.
- Maltose + H2O <-> 2 ALPHA-D-GLUCOSE in the cytosol. maltose glucohydrolase (EC 3.2.1.20), encoded by pje:CRM71_08340 or arb:A9P82_00655.
- H2O + Sucrose <-> ALPHA-D-GLUCOSE + FRUCTOSE in the cytosol. R06088 (EC 3.2.1.20, 3.2.1.26, 3.2.1.48), encoded by pje:CRM71_08340 or tit:Thit_2108 or arb:A9P82_00655 or pje:CRM71_00525.
- FRUCTOSE + ATP <-> ADP + H+ + 6-O-phosphonato-beta-D-fructofuranose in the cytosol. Hexokinase (EC 2.7.1.1, 2.7.1.4), encoded by pje:CRM71_00420 or pje:CRM71_00540.
- 6-Phosphosucrose + H2O <-> D-glucose-6-phosphate + D-Fructose in the cytosol. Beta-Fructofuranosidase (EC 3.2.1.26), encoded by tit:Thit_2108 or pje:CRM71_00525.